Reactions with no subsystem in an organism or community that the file does not name (part 14 of 102)
Subsystem of gapseq_com (YunliEricHsieh/IMIC), a genome-scale metabolic model of an organism or community that the file does not name. It holds 28846 reactions and 7829 genes.

- MNXM1 + MNXM1105937 + MNXM1104535 -> MNXM1105762 + MNXM1104459 in the cytosol_3. MNXR192635_c3, encoded by HLX45_13590.
- MNXM3 + MNXM60 + MNXM1104459 -> MNXM1 + MNXM9 + MNXM40333 + MNXM1137668 in the cytosol_3. MNXR195395_c3, encoded by (HLX45_00780 and (HLX45_01320 or HLX45_01400 or HLX45_01425 or HLX45_01700 or HLX45_02140 or HLX45_02800 or HLX45_03765 or HLX45_03845 or HLX45_03930 or HLX45_04325 or HLX45_04475 or HLX45_05355 or HLX45_05525 or HLX45_05745 or HLX45_05895 or HLX45_05900 or HLX45_06345 or HLX45_06465 or HLX45_06470 or HLX45_06600 or HLX45_06820 or HLX45_06825 or HLX45_07510 or HLX45_07520 or HLX45_07725 or HLX45_07730 or HLX45_08570 or HLX45_09640 or HLX45_09900 or HLX45_11800 or HLX45_11985 or HLX45_13045 or HLX45_13260 or HLX45_13765 or HLX45_14715 or HLX45_15110 or HLX45_15280 or HLX45_15510 or HLX45_15860) and HLX45_05855 and HLX45_06980 and HLX45_06985 and (HLX45_11530 or HLX45_11535) and HLX45_14625) or HLX45_04685.
- H2O + MNXM1137668 -> MNXM1104235 in the cytosol_3. MNXR195397_c3_r, encoded by HLX45_01885.
- MNXM1104235 -> H2O + MNXM1137668 in the cytosol_3. MNXR195397_c3, encoded by HLX45_13265.
- MNXM25 + MNXM1104235 -> MNXM1104774 + MNXM731593 in the cytosol_3. MNXR107306_c3_r, encoded by HLX45_04325 or HLX45_07550.
- MNXM1104774 + MNXM731593 -> MNXM25 + MNXM1104235 in the cytosol_3. MNXR107306_c3, encoded by HLX45_01400 or HLX45_02140 or HLX45_06820 or HLX45_07510 or HLX45_13045 or HLX45_13260.
- MNXM25 + MNXM232 -> MNXM737340 + MNXM191 in the cytosol_3. MNXR99641_c3, encoded by HLX45_08855.
- MNXM1108206 + MNXM737340 -> MNXM1 + MNXM25 + MNXM599 in the cytosol_3. MNXR96093_c3, encoded by HLX45_07505.
- MNXM1 + MNXM738702 + MNXM1137652 -> H2O + MNXM5 + MNXM480 in the cytosol_3. MNXR134418_c3, encoded by HLX45_01595.
- H2O + MNXM5 + MNXM735171 -> MNXM1 + MNXM741173 + MNXM738702 + MNXM741240 in the cytosol_3. MNXR146360_c3, encoded by HLX45_12870.
- MNXM735438 + MNXM1 + MNXM738702 + MNXM733481 -> H2O + MNXM5 + MNXM727308 in the cytosol_3. MNXR148671_c3, encoded by HLX45_01400 or HLX45_02140 or HLX45_05525 or HLX45_06820 or HLX45_07510 or HLX45_13260.
- MNXM5 + MNXM602 -> MNXM1 + MNXM738702 + MNXM611 in the cytosol_3. MNXR104378_c3, encoded by HLX45_01215 or HLX45_01935 or HLX45_07625.
- MNXM1 + MNXM3 + MNXM1104391 -> MNXM40333 + MNXM1101289 in the cytosol_3. MNXR103045_c3, encoded by HLX45_01695 or HLX45_06475 or HLX45_06805.
- MNXM960 + MNXM1101289 -> MNXM11 + MNXM662 in the cytosol_3. MNXR188922_c3, encoded by HLX45_01400 or HLX45_02140 or HLX45_05525 or HLX45_06820 or HLX45_07510 or HLX45_13045 or HLX45_13260.
- MNXM1 + MNXM11 + MNXM728294 + MNXM741231 -> MNXM3 + MNXM739527 + MNXM90751 in the cytosol_3. MNXR153020_c3_r, encoded by HLX45_01425 and (HLX45_01700 or HLX45_06480 or HLX45_09640 or HLX45_11805).
- MNXM3 + MNXM1108206 -> MNXM40333 + MNXM1177 in the cytosol_3. MNXR96085_c3, encoded by HLX45_03910.
- MNXM40333 + MNXM411 -> MNXM1 + MNXM3 + MNXM266 in the cytosol_3. MNXR97053_c3_r, encoded by HLX45_01320 or HLX45_07520.
- MNXM1 + MNXM1145 + MNXM2014 -> MNXM1933 + MNXM399 + MNXM921 in the cytosol_3. MNXR108955_c3, encoded by HLX45_12980.
- 2 MNXM1 + MNXM741173 + MNXM1422 + MNXM1103365 -> MNXM37 + MNXM1408 in the cytosol_3. MNXR188249_c3, encoded by HLX45_12980.
- MNXM37 + MNXM1408 -> 2 MNXM1 + MNXM741173 + MNXM1422 + MNXM1103365 in the cytosol_3. MNXR188249_c3_r, encoded by HLX45_01425 and (HLX45_01700 or HLX45_06480 or HLX45_09640 or HLX45_11805).
- MNXM1102376 + MNXM1103365 -> MNXM1103936 + MNXM1104518 in the cytosol_3. MNXR190625_c3, encoded by HLX45_01425 and (HLX45_01700 or HLX45_06480 or HLX45_09640 or HLX45_11805).
- MNXM1103936 + MNXM3 + MNXM741173 -> MNXM1 + MNXM9 + MNXM40333 + MNXM1103840 in the cytosol_3. MNXR144502_c3, encoded by HLX45_07210 and HLX45_07215.
- MNXM1 + MNXM1397 -> MNXM1408 in the cytosol_3. MNXR103169_c3, encoded by HLX45_01695 or HLX45_06475 or HLX45_06805.
- MNXM1408 -> MNXM1 + MNXM1397 in the cytosol_3. MNXR103169_c3_r, encoded by HLX45_01430 or HLX45_01705 or HLX45_06035 or HLX45_06160 or HLX45_06465 or HLX45_06470 or HLX45_08855 or HLX45_09635.
- MNXM1397 -> H2O + MNXM729422 in the cytosol_3. MNXR146119_c3_r, encoded by HLX45_09620.
- H2O + MNXM729422 -> MNXM1397 in the cytosol_3. MNXR146119_c3, encoded by HLX45_01295.
- 2 MNXM1 + H2O + MNXM1015 -> MNXM13 + MNXM729302 + MNXM9987 in the cytosol_3. MNXR132730_c3, encoded by HLX45_12980.
- MNXM3 + MNXM729302 + MNXM739669 -> MNXM1 + MNXM9 + MNXM40333 + MNXM88508 in the cytosol_3. MNXR152179_c3, encoded by HLX45_11895.
- MNXM1 + MNXM738702 + MNXM1104631 -> MNXM5 + MNXM1092836 in the cytosol_3. MNXR148962_c3, encoded by (HLX45_00780 and (HLX45_01320 or HLX45_01400 or HLX45_01425 or HLX45_01700 or HLX45_02140 or HLX45_02800 or HLX45_03765 or HLX45_03845 or HLX45_03930 or HLX45_04325 or HLX45_04475 or HLX45_05355 or HLX45_05525 or HLX45_05745 or HLX45_05895 or HLX45_05900 or HLX45_06345 or HLX45_06465 or HLX45_06470 or HLX45_06600 or HLX45_06820 or HLX45_06825 or HLX45_07510 or HLX45_07520 or HLX45_07725 or HLX45_07730 or HLX45_08570 or HLX45_09640 or HLX45_09900 or HLX45_11800 or HLX45_11985 or HLX45_13045 or HLX45_13260 or HLX45_13765 or HLX45_14715 or HLX45_15110 or HLX45_15280 or HLX45_15510 or HLX45_15860) and HLX45_05855 and HLX45_06980 and HLX45_06985 and (HLX45_11530 or HLX45_11535) and HLX45_14625) or HLX45_04685.
- MNXM1 + MNXM1105937 + MNXM1092836 -> MNXM1105762 + MNXM1104631 in the cytosol_3. MNXR192175_c3, encoded by HLX45_01400 or HLX45_02140 or HLX45_05525 or HLX45_06820 or HLX45_07510 or HLX45_13045 or HLX45_13260.
- H2O + MNXM1104631 -> MNXM1104681 in the cytosol_3. MNXR153436_c3_r, encoded by HLX45_01400 or HLX45_02140 or HLX45_05525 or HLX45_06820 or HLX45_07510 or HLX45_13045 or HLX45_13260.
- MNXM8 + MNXM1104681 -> MNXM1 + MNXM10 + MNXM1104685 in the cytosol_3. MNXR188203_c3, encoded by HLX45_01695 or HLX45_06475 or HLX45_06805.
- MNXM1 + MNXM10 + MNXM740100 -> MNXM8 + MNXM376 in the cytosol_3. MNXR133773_c3, encoded by HLX45_02620.
- MNXM8 + MNXM731835 -> MNXM1 + MNXM10 + MNXM23 in the cytosol_3. MNXR101040_c3, encoded by HLX45_04325 or HLX45_07550 or HLX45_11055.
- MNXM1 + MNXM10 + MNXM728719 -> MNXM8 + MNXM6439 in the cytosol_3. MNXR150064_c3, encoded by HLX45_01695.
- H2O + MNXM6439 -> MNXM1 + MNXM740696 + MNXM236 in the cytosol_3. MNXR150166_c3, encoded by HLX45_04245.
- 4 MNXM1 + MNXM726770 -> 4 MNXM13 + MNXM1322 in the cytosol_3. MNXR146717_c3, encoded by HLX45_08475.
- MNXM1 + MNXM2588 -> MNXM13 + MNXM2328 in the cytosol_3. MNXR109366_c3, encoded by HLX45_05280.
- MNXM1 + MNXM1104266 + MNXM728199 -> MNXM26 + MNXM1104673 in the cytosol_3. MNXR109645_c3, encoded by HLX45_01400 or HLX45_02140 or HLX45_05525 or HLX45_06820 or HLX45_07510 or HLX45_13045 or HLX45_13260.
- MNXM738702 + MNXM1104673 -> MNXM5 + MNXM1106156 in the cytosol_3. MNXR188621_c3, encoded by HLX45_12340.
- MNXM5 + MNXM602 -> MNXM1 + MNXM738702 + MNXM114461 in the cytosol_3. MNXR134314_c3, encoded by HLX45_07725 or HLX45_07730 or HLX45_09900 or HLX45_15860.
- MNXM1 + MNXM738702 + MNXM114461 -> MNXM5 + MNXM602 in the cytosol_3. MNXR134314_c3_r, encoded by HLX45_04395 or HLX45_09085.
- MNXM727276 + MNXM5 + MNXM1107985 -> MNXM1 + MNXM738702 + MNXM987 in the cytosol_3. MNXR107551_c3, encoded by HLX45_04395 or HLX45_09085.
- 2 MNXM1 + MNXM738702 + MNXM1103802 -> MNXM5 + MNXM162788 in the cytosol_3. MNXR145174_c3, encoded by HLX45_07510.
- MNXM162788 -> H2O + MNXM1104270 in the cytosol_3. MNXR147976_c3, encoded by HLX45_06820.
- H2O + MNXM1104270 -> MNXM1105912 in the cytosol_3. MNXR192124_c3_r, encoded by HLX45_07190.
- MNXM1105912 -> H2O + MNXM1104270 in the cytosol_3. MNXR192124_c3, encoded by HLX45_06820.
- H2O + MNXM1104270 -> MNXM162788 in the cytosol_3. MNXR147976_c3_r, encoded by HLX45_07725 or HLX45_07730 or HLX45_09900 or HLX45_15860.
- MNXM162788 -> MNXM1105912 in the cytosol_3. MNXR108069_c3_r, encoded by HLX45_15110.
- MNXM1105912 -> MNXM162788 in the cytosol_3. MNXR108069_c3, no gene assigned.
- H2O + MNXM5 + MNXM473 -> MNXM1 + MNXM738702 + MNXM737266 in the cytosol_3. MNXR152945_c3, no gene assigned.
- MNXM1 + MNXM738702 + MNXM727079 -> H2O + MNXM5 + MNXM734430 in the cytosol_3. MNXR110325_c3, encoded by HLX45_14860 or HLX45_15770.
- H2O + MNXM5 + MNXM457 -> 2 MNXM1 + MNXM738702 + MNXM289 in the cytosol_3. MNXR96238_c3, encoded by HLX45_01400 or HLX45_02140 or HLX45_05525 or HLX45_06820 or HLX45_07510 or HLX45_13045 or HLX45_13260.
- MNXM1 + MNXM738702 + MNXM3639 -> H2O + MNXM5 + MNXM114386 in the cytosol_3. MNXR110326_c3, encoded by HLX45_13265.
- MNXM5 + MNXM1118 -> MNXM1 + MNXM738702 + MNXM732881 in the cytosol_3. MNXR147597_c3, encoded by HLX45_13830.
- MNXM1 + MNXM738702 + MNXM2221 -> H2O + MNXM5 + MNXM740627 in the cytosol_3. MNXR110394_c3, encoded by HLX45_13265.
- MNXM5 + MNXM1686 -> MNXM1 + MNXM738702 + MNXM518 in the cytosol_3. MNXR107662_c3, encoded by HLX45_01400 or HLX45_02140 or HLX45_06820 or HLX45_07510 or HLX45_13045 or HLX45_13260.
- MNXM1 + MNXM20 + MNXM799 -> MNXM13 + MNXM23 + MNXM727528 in the cytosol_3. MNXR151576_c3, encoded by HLX45_01320 or HLX45_07520 or HLX45_13765.
- 2 MNXM1 + MNXM727276 + MNXM23 + MNXM1105928 -> MNXM13 + MNXM1104266 + MNXM1107623 in the cytosol_3. MNXR192605_c3, encoded by HLX45_01135 or HLX45_15280.
- MNXM1104266 + MNXM10883 -> MNXM1106093 + MNXM304 in the cytosol_3. MNXR134854_c3, encoded by HLX45_06040 or HLX45_07415 or HLX45_07695 or HLX45_08895 or HLX45_09665 or HLX45_12545 or HLX45_12970 or HLX45_14965 or HLX45_04935.
- MNXM3 + MNXM304 -> MNXM11 + MNXM1104306 in the cytosol_3. MNXR190726_c3, no gene assigned.
- MNXM1104306 + MNXM729239 -> MNXM1 + MNXM728294 + MNXM96075 in the cytosol_3. MNXR142232_c3, encoded by (HLX45_01555 or HLX45_04390 or HLX45_09090) and HLX45_09095.
- MNXM1 + MNXM738702 + MNXM606 -> H2O + MNXM5 + MNXM132 in the cytosol_3. MNXR97525_c3, encoded by HLX45_05895 or HLX45_06825.
- H2O + MNXM8 + MNXM132 -> MNXM1 + MNXM10 + MNXM606 in the cytosol_3. MNXR97524_c3, no gene assigned.
- MNXM1 + MNXM10 + MNXM5959 -> MNXM8 + MNXM5679 in the cytosol_3. MNXR135777_c3, no gene assigned.
- MNXM1 + MNXM731940 + MNXM5679 -> MNXM13 + MNXM740696 + MNXM6838 in the cytosol_3. MNXR135712_c3, encoded by HLX45_00705 or HLX45_04565 or HLX45_07415 or HLX45_07870 or HLX45_13215.
- MNXM1 + MNXM738702 + MNXM6838 -> MNXM5 + MNXM5390 in the cytosol_3. MNXR94945_c3, no gene assigned.
- MNXM5390 -> H2O + MNXM5960 in the cytosol_3. MNXR94880_c3, encoded by HLX45_04480 or HLX45_04485.
- MNXM1 + MNXM10 + MNXM5960 -> MNXM8 + MNXM1469 in the cytosol_3. MNXR135779_c3, no gene assigned.
- MNXM1 + MNXM731940 + MNXM1469 -> MNXM13 + MNXM740696 + MNXM6839 in the cytosol_3. MNXR135713_c3, encoded by HLX45_01400 or HLX45_02140 or HLX45_05525 or HLX45_06820 or HLX45_07510 or HLX45_13045 or HLX45_13260.
- MNXM1 + MNXM738702 + MNXM6839 -> MNXM5 + MNXM6556 in the cytosol_3. MNXR94947_c3, no gene assigned.
- H2O + MNXM5 + MNXM479 -> 2 MNXM1 + MNXM738702 + MNXM735208 in the cytosol_3. MNXR95016_c3, encoded by HLX45_04470.
- MNXM1 + MNXM726805 -> H2O + MNXM1091615 in the cytosol_3. MNXR110946_c3, encoded by HLX45_05390 or HLX45_08895 or HLX45_10280 or HLX45_12970 or HLX45_15585.
- H2O + MNXM1091615 -> MNXM1 + MNXM727276 + MNXM552 in the cytosol_3. MNXR159798_c3, encoded by HLX45_09585 or HLX45_13535.
- MNXM1 + MNXM731940 + MNXM727677 -> MNXM13 + MNXM727386 + MNXM740696 in the cytosol_3. MNXR145327_c3, encoded by HLX45_05965.
- MNXM1 + MNXM738702 + MNXM727386 -> MNXM5 + MNXM728726 in the cytosol_3. MNXR152672_c3_r, encoded by HLX45_00660.
- H2O + MNXM5 + MNXM741240 -> 2 MNXM1 + MNXM738702 + MNXM268 in the cytosol_3. MNXR148007_c3, encoded by HLX45_07725 or HLX45_07730 or HLX45_09900 or HLX45_15860.
- MNXM1 + MNXM738702 + MNXM728724 -> MNXM5 + MNXM728548 in the cytosol_3. MNXR149087_c3, encoded by HLX45_06190.
- MNXM5 + MNXM736064 -> 2 MNXM1 + MNXM738702 + MNXM848 in the cytosol_3. MNXR100699_c3, encoded by HLX45_05835.
- MNXM1 + MNXM738702 + MNXM728591 -> MNXM5 + MNXM728540 in the cytosol_3. MNXR149069_c3, encoded by HLX45_02540 or HLX45_05670 or HLX45_07430 or HLX45_08590 or HLX45_10780.
- H2O + MNXM5 + MNXM1401 -> 2 MNXM1 + MNXM738702 + MNXM645 in the cytosol_3. MNXR94839_c3, encoded by HLX45_05300.
- MNXM1 + MNXM738702 + MNXM728706 -> MNXM5 + MNXM728734 in the cytosol_3. MNXR148728_c3, encoded by HLX45_05670 or HLX45_08590 or HLX45_10470 or HLX45_10780.
- MNXM9 + MNXM5 + MNXM1062 -> MNXM1 + MNXM738702 + MNXM1384 in the cytosol_3. MNXR95530_c3, encoded by HLX45_01320 or HLX45_07520 or HLX45_13765.
- MNXM40333 + MNXM1384 -> MNXM3 + MNXM730 in the cytosol_3. MNXR95256_c3_r, no gene assigned.
- MNXM3 + MNXM1103086 -> MNXM1 + MNXM40333 + MNXM1104555 in the cytosol_3. MNXR190488_c3, encoded by HLX45_00110.
- H2O + MNXM1104555 -> 2 MNXM1 + MNXM1103458 + MNXM58 in the cytosol_3. MNXR188613_c3, encoded by HLX45_02810.
- H2O + MNXM1103458 -> MNXM9 + MNXM728294 in the cytosol_3. MNXR190736_c3, encoded by HLX45_11830.
- H2O + MNXM728294 -> MNXM9 + MNXM1105760 in the cytosol_3. MNXR188533_c3, encoded by ((HLX45_06620 or HLX45_15215) and HLX45_15220) or HLX45_09035.
- MNXM9 + MNXM1105760 -> MNXM168 + MNXM1103205 in the cytosol_3. MNXR133777_c3, encoded by HLX45_06575.
- MNXM1103205 + MNXM732487 -> MNXM9 + MNXM1103335 in the cytosol_3. MNXR132656_c3_r, encoded by HLX45_14315.
- MNXM9 + MNXM1106000 -> MNXM1137670 + MNXM1106066 in the cytosol_3. MNXR184979_c3, encoded by HLX45_14860 or HLX45_15770.
- MNXM1137670 -> MNXM1105026 in the cytosol_3. MNXR134274_c3, encoded by (HLX45_01555 or HLX45_04390 or HLX45_09090) and HLX45_01560.
- MNXM1105026 -> MNXM1137670 in the cytosol_3. MNXR134274_c3_r, encoded by HLX45_01885.
- MNXM1 + MNXM1137670 + MNXM738702 -> MNXM5 + MNXM736685 in the cytosol_3. MNXR192036_c3_r, encoded by HLX45_01695 or HLX45_06475 or HLX45_06805.
- MNXM5 + MNXM169484 -> MNXM1 + MNXM738702 + MNXM732894 in the cytosol_3. MNXR148251_c3, encoded by HLX45_01400 or HLX45_02140 or HLX45_06820 or HLX45_07510 or HLX45_13045 or HLX45_13260.
- MNXM1 + MNXM738702 + MNXM728711 -> MNXM5 + MNXM728536 in the cytosol_3. MNXR149094_c3, encoded by HLX45_15170.
- 3 H2O + 4 MNXM5 + MNXM741486 -> 2 MNXM1 + 4 MNXM738702 + MNXM1157 in the cytosol_3. MNXR134373_c3, encoded by HLX45_10505.
- 2 MNXM1 + 4 MNXM738702 + MNXM1157 -> 3 H2O + 4 MNXM5 + MNXM741486 in the cytosol_3. MNXR134373_c3_r, encoded by HLX45_10530 and HLX45_10535.
- MNXM5 + MNXM734 -> MNXM1 + MNXM738702 + MNXM1638 in the cytosol_3. MNXR100904_c3, encoded by HLX45_00400.
- MNXM1 + MNXM738702 + MNXM1638 -> MNXM5 + MNXM734 in the cytosol_3. MNXR100904_c3_r, encoded by HLX45_12980.
- 2 H2O + MNXM5 + MNXM848 -> MNXM1 + MNXM738702 + MNXM733010 in the cytosol_3. MNXR105368_c3, encoded by HLX45_02785.
- MNXM1 + MNXM738702 + MNXM728708 -> MNXM5 + MNXM726235 in the cytosol_3. MNXR148949_c3, encoded by HLX45_03465 or HLX45_05670 or HLX45_08590 or HLX45_10470.
- MNXM5 + MNXM1103600 -> MNXM1 + MNXM738702 + MNXM1103598 in the cytosol_3. MNXR134473_c3, encoded by HLX45_01400 or HLX45_02140 or HLX45_05525 or HLX45_06820 or HLX45_07510 or HLX45_13045 or HLX45_13260.
- MNXM1 + MNXM738702 + MNXM1103598 -> MNXM5 + MNXM1103600 in the cytosol_3. MNXR134473_c3_r, encoded by HLX45_01400 or HLX45_02140 or HLX45_05525 or HLX45_06820 or HLX45_07510 or HLX45_13045 or HLX45_13260.
- H2O + MNXM5 + MNXM1633 -> 2 MNXM1 + MNXM738702 + MNXM3473 in the cytosol_3. MNXR94841_c3, encoded by HLX45_07725 or HLX45_07730 or HLX45_09900 or HLX45_15860.
- MNXM1 + MNXM738702 + MNXM733433 -> MNXM5 + MNXM728618 in the cytosol_3. MNXR149077_c3, encoded by HLX45_02840 or HLX45_05670 or HLX45_10470 or HLX45_10755 or HLX45_11005 or HLX45_11195 or HLX45_11530 or HLX45_12355.
- H2O + MNXM5 + MNXM4183 -> 2 MNXM1 + MNXM738702 + MNXM3287 in the cytosol_3. MNXR105380_c3, encoded by HLX45_05765.
- MNXM1 + MNXM738702 + MNXM728716 -> MNXM5 + MNXM728621 in the cytosol_3. MNXR149059_c3, encoded by HLX45_04065.
- H2O + MNXM5 + MNXM730543 -> 2 MNXM1 + MNXM738702 + MNXM730643 in the cytosol_3. MNXR94929_c3, encoded by HLX45_01400 or HLX45_02140 or HLX45_05525 or HLX45_06820 or HLX45_07510 or HLX45_13045 or HLX45_13260.
- 2 MNXM1 + 2 MNXM169 -> MNXM1108018 + 2 MNXM178 in the cytosol_3. MNXR100757_c3, encoded by HLX45_07725 or HLX45_07730 or HLX45_09900 or HLX45_15860.
- MNXM1108018 + MNXM740011 -> MNXM1 + MNXM1103747 in the cytosol_3. MNXR148741_c3, encoded by HLX45_00615.
- MNXM1 + MNXM1103747 -> MNXM1108018 + MNXM740011 in the cytosol_3. MNXR148741_c3_r, encoded by HLX45_06810 and HLX45_06815 and HLX45_06910.
- 2 MNXM1 + MNXM37 + MNXM20 + 2 MNXM169 -> 2 MNXM741173 + 2 MNXM178 in the cytosol_3. MNXR135025_c3, encoded by HLX45_04485.
- MNXM727276 + MNXM23 + 2 MNXM178 -> MNXM13 + MNXM1 + MNXM1104266 + 2 MNXM169 in the cytosol_3. MNXR135089_c3_r, encoded by HLX45_03670 and HLX45_03675 and HLX45_03870.
- MNXM1104266 + MNXM740696 -> MNXM727276 + MNXM727677 in the cytosol_3. MNXR152849_c3, encoded by HLX45_06190 or HLX45_09155.
- MNXM727276 + MNXM1103578 -> MNXM1 + MNXM728294 + MNXM1106156 in the cytosol_3. MNXR189036_c3, encoded by HLX45_08145.
- 6 MNXM1 + MNXM726339 + 6 MNXM169 -> 3 H2O + MNXM124865 + 6 MNXM178 in the cytosol_3. MNXR135077_c3, encoded by HLX45_01695 or HLX45_06475 or HLX45_06805.
- MNXM1 + MNXM124865 + MNXM1454 -> MNXM123 in the cytosol_3. MNXR112153_c3_r, encoded by HLX45_15110.
- MNXM123 + MNXM289 -> MNXM738804 + MNXM464 in the cytosol_3. MNXR96250_c3, encoded by HLX45_12335.
- H2O + MNXM738804 -> MNXM729302 + MNXM652 + MNXM159 in the cytosol_3. MNXR101474_c3, encoded by HLX45_01400 or HLX45_02140 or HLX45_05525 or HLX45_06820 or HLX45_07510 or HLX45_13045 or HLX45_13260.
- MNXM729302 + MNXM159 + MNXM1093360 -> H2O + MNXM1676 in the cytosol_3. MNXR109104_c3_r, encoded by HLX45_07725 or HLX45_07730 or HLX45_09900 or HLX45_15860.
- H2O + MNXM1676 -> MNXM729302 + MNXM159 + MNXM1093360 in the cytosol_3. MNXR109104_c3, encoded by (HLX45_00780 and (HLX45_01320 or HLX45_01400 or HLX45_01425 or HLX45_01700 or HLX45_02140 or HLX45_02800 or HLX45_03765 or HLX45_03845 or HLX45_03930 or HLX45_04325 or HLX45_04475 or HLX45_05355 or HLX45_05525 or HLX45_05745 or HLX45_05895 or HLX45_05900 or HLX45_06345 or HLX45_06465 or HLX45_06470 or HLX45_06600 or HLX45_06820 or HLX45_06825 or HLX45_07510 or HLX45_07520 or HLX45_07725 or HLX45_07730 or HLX45_08570 or HLX45_09640 or HLX45_09900 or HLX45_11800 or HLX45_11985 or HLX45_13045 or HLX45_13260 or HLX45_13765 or HLX45_14715 or HLX45_15110 or HLX45_15280 or HLX45_15510 or HLX45_15860) and HLX45_05855 and HLX45_06980 and HLX45_06985 and (HLX45_11530 or HLX45_11535) and HLX45_14625) or HLX45_04685.
- MNXM729302 + MNXM159 + MNXM732923 -> H2O + MNXM731932 in the cytosol_3. MNXR104315_c3_r, encoded by HLX45_06180.
- H2O + MNXM731932 -> MNXM729302 + MNXM159 + MNXM732923 in the cytosol_3. MNXR104315_c3, encoded by HLX45_09030.
- MNXM1 + MNXM10 + MNXM729302 + MNXM20 -> H2O + MNXM741173 + MNXM8 in the cytosol_3. MNXR144972_c3_r, encoded by HLX45_01240 or HLX45_01635 or HLX45_05895 or HLX45_06825 or HLX45_06975 or HLX45_09565 or HLX45_12265 or HLX45_14705.
- MNXM741173 -> MNXM331 in the cytosol_3. MNXR100288_c3, encoded by HLX45_15355.
- MNXM3 + MNXM331 + MNXM732162 -> MNXM1 + MNXM9 + MNXM40333 + MNXM741612 in the cytosol_3. MNXR146663_c3, encoded by HLX45_02140 or HLX45_06820 or HLX45_07510 or HLX45_13260.
- MNXM1 + MNXM5 + 2 MNXM169 -> MNXM738702 + 2 MNXM178 in the cytosol_3. MNXR99642_c3, encoded by HLX45_11180 and HLX45_13475.
- MNXM727276 + MNXM20 + 2 MNXM178 -> MNXM13 + MNXM1 + MNXM1104774 + 2 MNXM169 in the cytosol_3. MNXR188596_c3_r, no gene assigned.
- MNXM1104774 + MNXM1277 -> MNXM727276 + MNXM735017 in the cytosol_3. MNXR152934_c3, encoded by HLX45_01400 or HLX45_02140 or HLX45_05525 or HLX45_06820 or HLX45_07510 or HLX45_13045 or HLX45_13260.
- MNXM3 + MNXM727276 + MNXM458 -> MNXM1 + MNXM11 + MNXM728294 + MNXM1104300 in the cytosol_3. MNXR147173_c3, encoded by HLX45_01270.
- MNXM1 + MNXM738702 + MNXM1104300 -> MNXM727276 + MNXM5 + MNXM1017 in the cytosol_3. MNXR147171_c3_r, encoded by HLX45_08175.
- H2O + MNXM8 + MNXM1017 -> 2 MNXM1 + MNXM10 + MNXM458 in the cytosol_3. MNXR95755_c3, encoded by HLX45_00295 and HLX45_00300 and HLX45_00305.
- MNXM1 + MNXM10 + MNXM728711 -> MNXM8 + MNXM728537 in the cytosol_3. MNXR135781_c3, encoded by HLX45_05390 or HLX45_06040 or HLX45_07695 or HLX45_08895 or HLX45_09665 or HLX45_10280 or HLX45_12970 or HLX45_14965 or HLX45_15585.
- MNXM1 + MNXM731940 + MNXM728537 -> MNXM13 + MNXM740696 + MNXM3491 in the cytosol_3. MNXR135714_c3, encoded by HLX45_02800.
- MNXM1 + MNXM738702 + MNXM3491 -> MNXM5 + MNXM735183 in the cytosol_3. MNXR152668_c3, no gene assigned.
- H2O + MNXM5 + MNXM831 -> 2 MNXM1 + MNXM738702 + MNXM2800 in the cytosol_3. MNXR109317_c3, encoded by HLX45_01400 or HLX45_02140 or HLX45_06820 or HLX45_07510 or HLX45_13045 or HLX45_13260.
- MNXM1 + MNXM738702 + MNXM162559 -> MNXM5 + MNXM729096 in the cytosol_3. MNXR147292_c3, encoded by HLX45_14455.
- MNXM5 + MNXM1994 -> MNXM1 + MNXM738702 + MNXM831 in the cytosol_3. MNXR109407_c3, encoded by HLX45_01695 or HLX45_06475 or HLX45_06805.
- MNXM1 + MNXM404 + MNXM1024 -> MNXM13 + MNXM730790 in the cytosol_3. MNXR152695_c3, encoded by HLX45_01320 or HLX45_07520.
- MNXM727276 + MNXM730790 -> MNXM1104535 + MNXM1277 in the cytosol_3. MNXR153366_c3_r, encoded by (HLX45_01555 or HLX45_04390 or HLX45_09090) and HLX45_09095.
- MNXM1104535 + MNXM1277 -> MNXM727276 + MNXM730792 in the cytosol_3. MNXR190204_c3, no gene assigned.
- MNXM727276 + MNXM8 + MNXM732866 -> MNXM13 + MNXM10 + MNXM1104531 in the cytosol_3. MNXR188587_c3, no gene assigned.
- MNXM1 + MNXM10 + MNXM5961 -> MNXM8 + MNXM162372 in the cytosol_3. MNXR135783_c3, encoded by HLX45_05390 or HLX45_06040 or HLX45_07695 or HLX45_08895 or HLX45_09665 or HLX45_10280 or HLX45_12970 or HLX45_14965 or HLX45_15585.
- MNXM1 + MNXM731940 + MNXM162372 -> MNXM13 + MNXM740696 + MNXM6840 in the cytosol_3. MNXR135715_c3, encoded by HLX45_05920 or HLX45_06190.
- MNXM1 + MNXM738702 + MNXM6840 -> MNXM5 + MNXM6557 in the cytosol_3. MNXR94949_c3, no gene assigned.
- H2O + MNXM5 + MNXM4077 -> 2 MNXM1 + MNXM738702 + MNXM3331 in the cytosol_3. MNXR109459_c3, encoded by HLX45_00625.
- MNXM1 + MNXM1108037 -> MNXM13 + MNXM115 in the cytosol_3. MNXR192021_c3, encoded by HLX45_12980.
- MNXM1 + H2O + MNXM726964 -> MNXM23 + MNXM729302 + MNXM96537 in the cytosol_3. MNXR147928_c3, encoded by HLX45_03930.
- MNXM23 + MNXM739527 -> MNXM1105732 + MNXM1037 in the cytosol_3. MNXR96038_c3, encoded by HLX45_03705 or HLX45_09435.
- MNXM1105732 + MNXM1037 -> MNXM23 + MNXM739527 in the cytosol_3. MNXR96038_c3_r, encoded by HLX45_12870.
- 2 MNXM23 -> MNXM2196 in the cytosol_3. MNXR106336_c3_r, encoded by HLX45_11505.
- MNXM2196 -> 2 MNXM23 in the cytosol_3. MNXR106336_c3, encoded by HLX45_03705 or HLX45_09435.
- MNXM23 + MNXM46 -> MNXM1522 in the cytosol_3. MNXR106486_c3_r, encoded by HLX45_09035.
- MNXM1522 -> MNXM23 + MNXM46 in the cytosol_3. MNXR106486_c3, encoded by HLX45_02785.
- MNXM23 + MNXM25 -> MNXM1104204 in the cytosol_3. MNXR145548_c3_r, encoded by HLX45_11000.
- MNXM1104204 -> MNXM23 + MNXM25 in the cytosol_3. MNXR145548_c3, encoded by HLX45_02030.
- MNXM1 + MNXM10 + MNXM23 -> MNXM8 + MNXM731835 in the cytosol_3. MNXR101040_c3_r, encoded by HLX45_07255.
- MNXM8 + MNXM89661 -> MNXM13 + MNXM10 + MNXM20 in the cytosol_3. MNXR100782_c3, encoded by HLX45_07755.
- MNXM1 + MNXM10 + MNXM5958 -> MNXM8 + MNXM728703 in the cytosol_3. MNXR135787_c3, encoded by HLX45_05390 or HLX45_06040 or HLX45_07695 or HLX45_08895 or HLX45_09665 or HLX45_10280 or HLX45_12970 or HLX45_14965 or HLX45_15585.
- MNXM728703 + MNXM732146 -> MNXM740696 + MNXM90511 in the cytosol_3. MNXR135729_c3, encoded by HLX45_12970.
- MNXM740696 + MNXM737416 -> MNXM1 + MNXM728548 + MNXM734522 in the cytosol_3. MNXR151279_c3_r, encoded by HLX45_02620.
- MNXM1 + MNXM29 + MNXM741253 -> MNXM13 + MNXM740461 in the cytosol_3. MNXR144963_c3, encoded by HLX45_03735.
- MNXM1103936 + MNXM740461 -> MNXM1102150 + MNXM729302 + MNXM731218 in the cytosol_3. MNXR144590_c3, encoded by HLX45_01695 or HLX45_06475 or HLX45_06805.
- MNXM1102150 + H2O + MNXM29 -> MNXM1103936 + MNXM737787 in the cytosol_3. MNXR188117_c3, encoded by HLX45_09650 or HLX45_10540.
- MNXM1103936 + MNXM3 + MNXM39 -> MNXM9 + MNXM40333 + MNXM1102376 in the cytosol_3. MNXR191099_c3, encoded by HLX45_07210 and HLX45_07215.
- MNXM1102376 + MNXM1104522 -> MNXM1 + MNXM1103936 + MNXM1094915 in the cytosol_3. MNXR165700_c3, encoded by HLX45_01400 or HLX45_02140 or HLX45_05525 or HLX45_06820 or HLX45_07510 or HLX45_13260.
- H2O + MNXM3 + MNXM37 + MNXM1094915 -> MNXM1 + MNXM9 + MNXM40333 + MNXM741173 + MNXM1094916 in the cytosol_3. MNXR165854_c3, encoded by HLX45_09020.
- MNXM3 + MNXM1094916 -> MNXM1 + MNXM9 + MNXM40333 + MNXM1105983 in the cytosol_3. MNXR108734_c3, no gene assigned.
- 2 H2O + 2 MNXM1105983 -> MNXM735438 + 2 MNXM1 + 2 MNXM9 + 2 MNXM1104899 + 2 MNXM734590 in the cytosol_3. MNXR136143_c3_r, encoded by HLX45_05305.
- MNXM3 + MNXM1104899 -> MNXM1 + MNXM40333 + MNXM1104391 in the cytosol_3. MNXR188235_c3, encoded by HLX45_01425 or HLX45_01700.
- MNXM1 + H2O + MNXM726955 -> MNXM23 + MNXM729302 + MNXM161585 in the cytosol_3. MNXR148215_c3, encoded by HLX45_14815 or HLX45_15285.
- MNXM23 + MNXM1094052 -> MNXM1108564 in the cytosol_3. MNXR192079_c3_r, no gene assigned.
- MNXM1108564 -> MNXM23 + MNXM1094052 in the cytosol_3. MNXR192079_c3, encoded by HLX45_14860 or HLX45_15770.
- MNXM3 + MNXM1094052 -> MNXM11 + MNXM1103578 in the cytosol_3. MNXR189111_c3, encoded by HLX45_01320 or HLX45_07520.
- MNXM1 + MNXM11 + MNXM728294 + MNXM741178 -> MNXM3 + MNXM1107821 + MNXM90665 in the cytosol_3. MNXR153029_c3_r, no gene assigned.
- MNXM3 + MNXM58 -> MNXM11 + MNXM1103086 in the cytosol_3. MNXR188820_c3, encoded by (HLX45_06620 or HLX45_15215) and HLX45_15220.
- MNXM1 + MNXM11 + MNXM728294 + MNXM729660 -> MNXM3 + MNXM738068 + MNXM162355 in the cytosol_3. MNXR153297_c3_r, encoded by HLX45_09085.
- MNXM3 + MNXM738068 + MNXM162355 -> MNXM1 + MNXM11 + MNXM728294 + MNXM729660 in the cytosol_3. MNXR153297_c3, encoded by HLX45_04380 or HLX45_09100 or HLX45_15655.
- MNXM1 + MNXM11 + MNXM728294 + MNXM741207 -> MNXM3 + MNXM37 + MNXM71 in the cytosol_3. MNXR145063_c3_r, encoded by HLX45_10505.
- H2O + MNXM37 -> MNXM741173 + MNXM729302 in the cytosol_3. MNXR100030_c3, encoded by HLX45_04700.
- MNXM1 + MNXM729302 + MNXM20 + MNXM738702 -> H2O + MNXM741173 + MNXM5 in the cytosol_3. MNXR100086_c3_r, encoded by HLX45_09230.
- H2O + MNXM5 + MNXM6361 -> 2 MNXM1 + MNXM738702 + MNXM6362 in the cytosol_3. MNXR109745_c3, encoded by HLX45_12980.
- MNXM1 + MNXM738702 + MNXM731037 -> MNXM5 + MNXM1453 + MNXM90886 in the cytosol_3. MNXR145079_c3, encoded by HLX45_11800.
- MNXM1453 -> MNXM405 in the cytosol_3. MNXR99850_c3_r, encoded by HLX45_14455.
- 2 MNXM405 -> MNXM1 + 2 H2O + MNXM554 in the cytosol_3. MNXR103095_c3, encoded by HLX45_09215.
- MNXM1 + MNXM741393 + MNXM735848 -> MNXM729066 + MNXM2091 in the cytosol_3. MNXR148574_c3, no gene assigned.
- MNXM729066 + MNXM2091 -> MNXM1 + MNXM741393 + MNXM735848 in the cytosol_3. MNXR148574_c3_r, encoded by (HLX45_01555 or HLX45_04390 or HLX45_09090) and HLX45_09095.
- MNXM1 + MNXM1024 + MNXM1103447 -> MNXM13 + MNXM738205 in the cytosol_3. MNXR135305_c3, encoded by HLX45_04485.
- MNXM727276 + MNXM738205 -> MNXM1277 + MNXM1105985 in the cytosol_3. MNXR135216_c3_r, encoded by HLX45_04280.
- MNXM1277 + MNXM1105985 -> MNXM727276 + MNXM9096 in the cytosol_3. MNXR190920_c3, encoded by HLX45_01895.
- MNXM3 + MNXM727276 + MNXM729595 -> MNXM1 + MNXM11 + MNXM728294 + MNXM1103802 in the cytosol_3. MNXR190484_c3, encoded by HLX45_01400 or HLX45_02140 or HLX45_05525 or HLX45_06820 or HLX45_07510 or HLX45_13045 or HLX45_13260.
- MNXM727276 + MNXM1103802 -> 2 MNXM1104266 in the cytosol_3. MNXR190494_c3_r, encoded by HLX45_07555.
- MNXM1104266 + MNXM729261 -> MNXM727276 + MNXM1105946 in the cytosol_3. MNXR145335_c3, encoded by HLX45_02620.
- MNXM727276 + MNXM1105946 -> MNXM1104266 + MNXM729261 in the cytosol_3. MNXR145335_c3_r, encoded by HLX45_01930.
- MNXM1104266 + MNXM738259 -> MNXM1106093 + MNXM96075 in the cytosol_3. MNXR152741_c3, no gene assigned.
- MNXM3 + MNXM60 + MNXM96075 -> MNXM1 + MNXM9 + MNXM40333 + MNXM738259 in the cytosol_3. MNXR153113_c3, encoded by HLX45_00445.
- MNXM1 + MNXM741393 + MNXM2429 -> MNXM729066 + MNXM737599 in the cytosol_3. MNXR149041_c3, encoded by (HLX45_01555 or HLX45_04390 or HLX45_09090) and HLX45_09095.
- MNXM729066 + MNXM737599 -> MNXM1 + MNXM741393 + MNXM2429 in the cytosol_3. MNXR149041_c3_r, encoded by HLX45_01425 and (HLX45_01700 or HLX45_06480 or HLX45_09640 or HLX45_11805).
- MNXM1 + MNXM733503 + MNXM2228 -> MNXM162270 + MNXM737233 in the cytosol_3. MNXR149254_c3, no gene assigned.
- MNXM735438 + MNXM1 + MNXM738702 + MNXM2787 -> H2O + MNXM5 + MNXM4499 in the cytosol_3. MNXR149638_c3, encoded by HLX45_02400.
- H2O + MNXM5 + MNXM4040 -> 2 MNXM1 + MNXM738702 + MNXM4661 in the cytosol_3. MNXR109746_c3, encoded by HLX45_08375.
- MNXM1 + MNXM256 + MNXM732866 -> MNXM13 + MNXM739354 in the cytosol_3. MNXR145675_c3, encoded by HLX45_05745.
- MNXM1024 + MNXM739354 -> MNXM256 + MNXM740145 in the cytosol_3. MNXR142260_c3, encoded by HLX45_05745.
- MNXM1 + MNXM256 + MNXM404 -> MNXM13 + MNXM739428 in the cytosol_3. MNXR145679_c3, encoded by HLX45_06810 and HLX45_06815 and HLX45_06910.
- MNXM1024 + MNXM739428 -> MNXM256 + MNXM730790 in the cytosol_3. MNXR144603_c3, encoded by HLX45_15110.
- MNXM1 + MNXM256 + MNXM1103447 -> MNXM13 + MNXM739352 in the cytosol_3. MNXR145677_c3, encoded by HLX45_12980.
- MNXM1024 + MNXM739352 -> MNXM256 + MNXM738205 in the cytosol_3. MNXR142264_c3, encoded by HLX45_01695 or HLX45_06475 or HLX45_06805.
- MNXM256 + MNXM730605 -> MNXM1705 + MNXM1024 in the cytosol_3. MNXR145928_c3_r, encoded by HLX45_02810.
- MNXM1 + MNXM10 + MNXM1024 -> MNXM8 + MNXM1277 in the cytosol_3. MNXR100066_c3_r, encoded by HLX45_02810.
- MNXM8 + MNXM1277 -> MNXM1 + MNXM10 + MNXM1024 in the cytosol_3. MNXR100066_c3, encoded by HLX45_01320 or HLX45_07520.
- MNXM1 + MNXM10 + MNXM606 -> H2O + MNXM83 + MNXM8 in the cytosol_3. MNXR100874_c3, encoded by HLX45_07430 or HLX45_10780.
- MNXM83 -> MNXM132 in the cytosol_3. MNXR100796_c3, encoded by HLX45_05390 or HLX45_06040 or HLX45_07695 or HLX45_08895 or HLX45_09665 or HLX45_10280 or HLX45_12545 or HLX45_12970 or HLX45_14965 or HLX45_15585.
- MNXM132 -> MNXM1 + MNXM11 + MNXM3288 in the cytosol_3. MNXR111770_c3, no gene assigned.
- MNXM1 + MNXM11 + MNXM728294 + MNXM741222 -> MNXM3 + MNXM1107769 + MNXM90878 in the cytosol_3. MNXR145213_c3_r, encoded by HLX45_04010.
- MNXM3 + MNXM1107769 + MNXM90878 -> MNXM1 + MNXM11 + MNXM728294 + MNXM741222 in the cytosol_3. MNXR145213_c3, encoded by HLX45_10505.
- MNXM1 + MNXM11 + MNXM728294 + MNXM739507 -> MNXM3 + MNXM1106761 + MNXM90880 in the cytosol_3. MNXR145432_c3_r, encoded by HLX45_03550.
- MNXM20 + MNXM1106761 -> MNXM741173 + MNXM404 in the cytosol_3. MNXR192686_c3, encoded by HLX45_05830.
- MNXM727276 + MNXM8 + MNXM404 -> MNXM13 + MNXM10 + MNXM1104535 in the cytosol_3. MNXR188585_c3, encoded by HLX45_07210 and HLX45_07215.
- MNXM1 + MNXM10 + MNXM2178 -> MNXM8 + MNXM558 in the cytosol_3. MNXR101876_c3, no gene assigned.
- MNXM1102072 + MNXM558 -> MNXM1 + MNXM1102167 + MNXM223 in the cytosol_3. MNXR190670_c3, encoded by HLX45_00765 and HLX45_00775 and HLX45_00780.
- MNXM1 + MNXM1104266 + MNXM5523 -> MNXM26 + MNXM738113 in the cytosol_3. MNXR111417_c3, encoded by HLX45_06055.
- MNXM1 + MNXM26 + MNXM732926 -> MNXM418 + MNXM1094289 in the cytosol_3. MNXR152866_c3_r, encoded by HLX45_11050.
- MNXM418 + MNXM1094289 -> MNXM1 + MNXM26 + MNXM732926 in the cytosol_3. MNXR152866_c3, encoded by HLX45_03500.
- MNXM1 + 2 H2O + MNXM2709 -> MNXM729302 + MNXM737266 in the cytosol_3. MNXR150090_c3, encoded by HLX45_01425 and (HLX45_01700 or HLX45_06480 or HLX45_09640 or HLX45_11805).
- MNXM1 + MNXM10 + MNXM729302 + MNXM1108542 -> H2O + MNXM8 + MNXM1106164 in the cytosol_3. MNXR146932_c3_r, encoded by HLX45_05485.
- MNXM3 + MNXM1106164 + MNXM90881 -> MNXM1 + MNXM11 + MNXM728294 + MNXM741246 in the cytosol_3. MNXR145486_c3, encoded by (HLX45_03105 and (HLX45_05455 or HLX45_05470) and HLX45_06115) or HLX45_11895.
- MNXM1 + MNXM11 + MNXM728294 + MNXM741324 -> MNXM3 + MNXM738804 + MNXM90882 in the cytosol_3. MNXR145600_c3_r, encoded by HLX45_11180 and HLX45_13475.
- H2O + MNXM3 + MNXM37 + MNXM1101474 -> 2 MNXM1 + MNXM9 + MNXM40333 + MNXM741173 + MNXM1103718 in the cytosol_3. MNXR190850_c3, encoded by HLX45_03765 or HLX45_07725 or HLX45_07730 or HLX45_09900 or HLX45_15860.
- MNXM1103718 + MNXM90509 -> MNXM1 + MNXM11 + MNXM4507 in the cytosol_3. MNXR190876_c3, encoded by HLX45_02620.
- MNXM1 + MNXM11 + MNXM728294 + MNXM741197 -> MNXM3 + MNXM741664 + MNXM90753 in the cytosol_3. MNXR146001_c3_r, encoded by HLX45_04485.
- H2O + 2 MNXM3 + MNXM37 + MNXM60 -> 2 MNXM1 + MNXM9 + 2 MNXM40333 + MNXM741173 + MNXM138 in the cytosol_3. MNXR96485_c3, encoded by HLX45_13590.
- MNXM741175 + MNXM138 -> MNXM1 + MNXM9 + MNXM732471 in the cytosol_3. MNXR102137_c3, encoded by HLX45_10975.
- MNXM1 + MNXM738702 + MNXM6837 -> MNXM5 + MNXM5389 in the cytosol_3. MNXR94943_c3, no gene assigned.
- MNXM5389 -> H2O + MNXM5959 in the cytosol_3. MNXR94878_c3, encoded by HLX45_05280.
- MNXM1 + MNXM738702 + MNXM5959 -> MNXM5 + MNXM5679 in the cytosol_3. MNXR135778_c3, no gene assigned.
- MNXM8 + MNXM5679 -> MNXM1 + MNXM10 + MNXM5959 in the cytosol_3. MNXR135777_c3_r, encoded by HLX45_06810 and HLX45_06815 and HLX45_06910.
- MNXM1 + MNXM10 + MNXM1104717 -> MNXM8 + MNXM1103616 in the cytosol_3. MNXR151211_c3, encoded by HLX45_12010.
- H2O + MNXM8 + MNXM75 -> 2 MNXM1 + MNXM10 + MNXM26 in the cytosol_3. MNXR95749_c3, encoded by HLX45_03015.
- MNXM1 + MNXM10 + MNXM1103734 -> MNXM8 + MNXM1099 in the cytosol_3. MNXR112803_c3, encoded by HLX45_05125.
- MNXM1 + H2O + MNXM1099 -> MNXM729302 + MNXM1178 in the cytosol_3. MNXR112805_c3, encoded by HLX45_00705 or HLX45_00725 or HLX45_06195 or HLX45_06200 or HLX45_07040.
- H2O + MNXM1178 -> MNXM9 + MNXM737103 in the cytosol_3. MNXR96145_c3, encoded by HLX45_05125 or HLX45_12355.
- MNXM9 + MNXM420 -> MNXM1108138 + MNXM386 in the cytosol_3. MNXR146568_c3, encoded by HLX45_03550 or HLX45_08365.
- MNXM1108138 -> MNXM732594 in the cytosol_3. MNXR146101_c3, no gene assigned.
- MNXM732594 -> MNXM75 + MNXM739946 in the cytosol_3. MNXR153401_c3, encoded by HLX45_01135 or HLX45_15280.
- MNXM1107898 + MNXM739946 -> MNXM186 + MNXM258 in the cytosol_3. MNXR106812_c3, encoded by HLX45_01135 or HLX45_15280.
- MNXM186 + MNXM258 -> MNXM1107898 + MNXM739946 in the cytosol_3. MNXR106812_c3_r, encoded by HLX45_06810 and HLX45_06815 and HLX45_06910.
- MNXM1107898 -> MNXM1105858 in the cytosol_3. MNXR191975_c3_r, encoded by HLX45_01320 or HLX45_07520 or HLX45_13265.
- MNXM1105858 -> MNXM1106068 in the cytosol_3. MNXR145962_c3_r, encoded by HLX45_10700.
- MNXM1106068 -> MNXM1105856 in the cytosol_3. MNXR136808_c3, encoded by HLX45_00700 or HLX45_04245 or HLX45_08585.
- MNXM1105856 -> MNXM1106068 in the cytosol_3. MNXR136808_c3_r, no gene assigned.
- MNXM1107898 -> MNXM1105857 in the cytosol_3. MNXR191977_c3_r, encoded by HLX45_01320 or HLX45_04325 or HLX45_07520 or HLX45_07550 or HLX45_11055.
- MNXM1105857 -> MNXM1107898 in the cytosol_3. MNXR191977_c3, encoded by HLX45_03775.
- MNXM1107898 + MNXM258 -> MNXM739946 + MNXM733314 in the cytosol_3. MNXR112107_c3_r, encoded by HLX45_01400 or HLX45_02140 or HLX45_06820 or HLX45_07510 or HLX45_13260.
- MNXM739946 + MNXM733314 -> MNXM1104056 + MNXM186 in the cytosol_3. MNXR152015_c3, encoded by HLX45_02135 or HLX45_15115.
- MNXM1104056 + MNXM5511 -> MNXM733314 + MNXM5412 in the cytosol_3. MNXR143581_c3, encoded by HLX45_06465 or HLX45_06470 or HLX45_07595.
- MNXM733314 + MNXM5412 -> MNXM1104056 + MNXM5511 in the cytosol_3. MNXR143581_c3_r, encoded by HLX45_15775.
- MNXM1104056 -> MNXM1103205 in the cytosol_3. MNXR189820_c3_r, encoded by HLX45_04305.
- MNXM158 + MNXM1103205 -> MNXM9 + MNXM1103104 in the cytosol_3. MNXR133772_c3_r, encoded by HLX45_07440.
- MNXM1103553 + MNXM1103104 -> MNXM1 + MNXM1104823 + MNXM1103285 in the cytosol_3. MNXR188988_c3, encoded by HLX45_01320 or HLX45_04325 or HLX45_07520 or HLX45_07550 or HLX45_11055.
- MNXM1 + MNXM731940 + MNXM5086 -> MNXM13 + MNXM740696 + MNXM6837 in the cytosol_3. MNXR135711_c3, encoded by HLX45_13090 or HLX45_04380 or HLX45_09085 or HLX45_09100 or HLX45_15655.
- MNXM1 + MNXM726235 + MNXM1103432 -> MNXM740696 + MNXM90509 in the cytosol_3. MNXR135724_c3, encoded by HLX45_15775.
- MNXM1 + MNXM728548 + MNXM734522 -> MNXM740696 + MNXM737416 in the cytosol_3. MNXR151279_c3, encoded by HLX45_04245 or HLX45_08945.
- MNXM1103718 + MNXM737416 -> MNXM1 + MNXM11 + MNXM736330 in the cytosol_3. MNXR153303_c3, encoded by HLX45_02620.
- 2 MNXM1 + MNXM11 + MNXM728294 + MNXM732984 -> MNXM3 + MNXM114 + MNXM90667 in the cytosol_3. MNXR146137_c3_r, encoded by HLX45_03510.
- H2O + MNXM3 + MNXM37 + MNXM1108206 -> 2 MNXM1 + MNXM741173 + MNXM11 + MNXM728294 + MNXM1107821 in the cytosol_3. MNXR153021_c3, encoded by HLX45_00110.
- 2 MNXM1 + MNXM11 + MNXM728294 + MNXM741353 -> MNXM3 + MNXM737787 + MNXM91028 in the cytosol_3. MNXR146418_c3_r, encoded by HLX45_12910.
- MNXM3 + MNXM730135 -> MNXM1 + MNXM728294 + MNXM256 in the cytosol_3. MNXR104886_c3, encoded by HLX45_01240 or HLX45_01635 or HLX45_05895 or HLX45_06825 or HLX45_06975 or HLX45_09565 or HLX45_12265 or HLX45_14705.
- MNXM1 + MNXM162484 + MNXM734212 -> MNXM740696 + MNXM737491 in the cytosol_3. MNXR135728_c3, encoded by HLX45_12970.
- MNXM1103718 + MNXM737491 -> MNXM1 + MNXM11 + MNXM736454 in the cytosol_3. MNXR153311_c3, encoded by HLX45_02620.
- 2 MNXM1 + MNXM11 + MNXM728294 + MNXM741236 -> MNXM3 + MNXM142 + MNXM90883 in the cytosol_3. MNXR146548_c3_r, encoded by HLX45_01135 or HLX45_15280.
- MNXM8 + MNXM142 -> MNXM1 + MNXM10 + MNXM114087 in the cytosol_3. MNXR103402_c3, encoded by HLX45_08535.
- MNXM1 + MNXM10 + MNXM1108176 -> MNXM8 + MNXM1233 in the cytosol_3. MNXR192071_c3, no gene assigned.
- MNXM8 + MNXM1233 -> MNXM1 + MNXM10 + MNXM1108176 in the cytosol_3. MNXR192071_c3_r, encoded by HLX45_14455.